Pathway: Pentose phosphate pathway - Clostridium sp. MF28
KEGG pathway clom00030
Organism: Clostridium sp. MF28 (Prokaryotes > Bacteria > Clostridia > Clostridium)
Projected from a reference pathway through KEGG orthologs, so not all of it need apply to this organism.
Only part of this genome's gene assignments is listed here.
Class: Metabolism > Carbohydrate metabolism

Pentose phosphate pathway, non-oxidative phase, fructose-6P => ribose-5P (module M00007, complete in this genome):
Step 1: D-Fructose 6-phosphate + D-Glyceraldehyde 3-phosphate <=> D-Erythrose 4-phosphate + D-Xylulose 5-phosphate (R01067, EC 2.2.1.1). Catalysed by transketolase: AXY43_11260.
Step 2: D-Erythrose 4-phosphate + D-Fructose 6-phosphate <=> Sedoheptulose 7-phosphate + D-Glyceraldehyde 3-phosphate. Reaction R08575.
Step 3: Sedoheptulose 7-phosphate + D-Glyceraldehyde 3-phosphate <=> D-Ribose 5-phosphate + D-Xylulose 5-phosphate (R01641, EC 2.2.1.1). Catalysed by transketolase: AXY43_11260.
Step 4: D-Xylulose 5-phosphate <=> D-Ribulose 5-phosphate. Reaction R01529.
Step 5: D-Ribulose 5-phosphate <=> D-Ribose 5-phosphate. D-Ribose 5-phosphate <=> D-Ribulose 5-phosphate (R01056, EC 5.3.1.6). Catalysed by ribose 5-phosphate isomerase B: AXY43_15430.

Formaldehyde assimilation, ribulose monophosphate pathway (module M00345, complete in this genome):
Step 1: D-Ribulose 5-phosphate + Formaldehyde <=> D-arabino-Hex-3-ulose 6-phosphate (R05338, EC 4.1.2.43). Catalysed by 3-hexulose-6-phosphate synthase: AXY43_11275.
Step 2: D-arabino-Hex-3-ulose 6-phosphate <=> D-Fructose 6-phosphate. Reaction R05339.
Step 3: D-Fructose 6-phosphate => D-Fructose 1,6-bisphosphate. Reaction R00756.
Step 4: D-Fructose 1,6-bisphosphate <=> D-Glyceraldehyde 3-phosphate. D-Fructose 1,6-bisphosphate <=> Glycerone phosphate + D-Glyceraldehyde 3-phosphate (R01068, EC 4.1.2.13). Catalysed by fructose-bisphosphate aldolase, class II: AXY43_24150.

Further reactions:
* 2-Dehydro-3-deoxy-D-gluconate => 2-Dehydro-3-deoxy-6-phospho-D-gluconate. ATP + 2-Dehydro-3-deoxy-D-gluconate <=> ADP + 2-Dehydro-3-deoxy-6-phospho-D-gluconate (R01541, EC 2.7.1.45). Catalysed by 2-dehydro-3-deoxygluconokinase: AXY43_17150.

Modules complete in this genome:
* Formaldehyde assimilation, ribulose monophosphate pathway (M00345)
* Pentose phosphate pathway, non-oxidative phase, fructose-6P => ribose-5P (M00007)
* Pentose phosphate pathway, archaea, fructose-6P => ribose-5P (M00580)
